Path2Models BMID000000140530: N-Glycan biosynthesis
Organism: Bacillus licheniformis (strain DSM 13 / ATCC 14580)
1 reaction and 1 gene.
The model assigns no subsystems; reactions are grouped by the KEGG pathway of their KEGG reaction, so a group may be only a fragment of its pathway. Arrows are two-way because the pipeline did not curate directions.

reaction | equation | compartment | EC | gene rule | PMID
MNXR59218_i: GDPmannose:dolichyl-phosphate O-beta-D-mannosyltransferase | H(+) + GDP-alpha-D-mannose + Dolichyl phosphate <-> Dolichyl phosphate D-mannose + GDP(2-) | intracellular | 2.4.1.83 | BL01936 | -